One subsystem of Andres (Talon-Jost/SynCom), a genome-scale metabolic model of an organism or community that the file does not name: 5 reactions and 26 genes.

- H2O + NAD + Benzaldehyde <-> 2 H+ + NADH + Benzoate in the cytosol. Benzaldehyde:NAD+ oxidoreductase (EC 1.2.1.28), encoded by gnl_DSMZ_unitig_0_quiver_consensus_1266850_1265372 or gnl_DSMZ_unitig_0_quiver_consensus_1271596_1270181 or gnl_DSMZ_unitig_0_quiver_consensus_2336076_2337554 or gnl_DSMZ_unitig_0_quiver_consensus_240730_242166 or gnl_DSMZ_unitig_0_quiver_consensus_2675802_2677316 or gnl_DSMZ_unitig_0_quiver_consensus_3129301_3130752 or gnl_DSMZ_unitig_0_quiver_consensus_3474537_3475964 or gnl_DSMZ_unitig_0_quiver_consensus_3929091_3930542 or gnl_DSMZ_unitig_0_quiver_consensus_398703_397282 or gnl_DSMZ_unitig_0_quiver_consensus_4062040_4060589 or gnl_DSMZ_unitig_0_quiver_consensus_4098368_4096917 or gnl_DSMZ_unitig_0_quiver_consensus_4192410_4190962 or gnl_DSMZ_unitig_0_quiver_consensus_4339104_4340543 or gnl_DSMZ_unitig_0_quiver_consensus_5575893_5574448 or gnl_DSMZ_unitig_0_quiver_consensus_5932829_5931387 or gnl_DSMZ_unitig_0_quiver_consensus_6231957_6233459 or gnl_DSMZ_unitig_0_quiver_consensus_6529499_6530944 or gnl_DSMZ_unitig_0_quiver_consensus_6859512_6858040. KEGG R01419, R01486; MetaNetX MNXR96365.
- H2O + NAD + Gentisate aldehyde <-> 2 H+ + NADH + Gentisate in the cytosol. Gentisate aldehyde:NAD+ oxidoreductase (EC 1.2.1.29), encoded by gnl_DSMZ_unitig_0_quiver_consensus_1266850_1265372 or gnl_DSMZ_unitig_0_quiver_consensus_1271596_1270181 or gnl_DSMZ_unitig_0_quiver_consensus_2336076_2337554 or gnl_DSMZ_unitig_0_quiver_consensus_240730_242166 or gnl_DSMZ_unitig_0_quiver_consensus_2675802_2677316 or gnl_DSMZ_unitig_0_quiver_consensus_3129301_3130752 or gnl_DSMZ_unitig_0_quiver_consensus_3474537_3475964 or gnl_DSMZ_unitig_0_quiver_consensus_3929091_3930542 or gnl_DSMZ_unitig_0_quiver_consensus_398703_397282 or gnl_DSMZ_unitig_0_quiver_consensus_4062040_4060589 or gnl_DSMZ_unitig_0_quiver_consensus_4098407_4096932 or gnl_DSMZ_unitig_0_quiver_consensus_4192410_4190962 or gnl_DSMZ_unitig_0_quiver_consensus_4339104_4340543 or gnl_DSMZ_unitig_0_quiver_consensus_5575893_5574448 or gnl_DSMZ_unitig_0_quiver_consensus_5932829_5931387 or gnl_DSMZ_unitig_0_quiver_consensus_6231957_6233459 or gnl_DSMZ_unitig_0_quiver_consensus_6529499_6530944 or gnl_DSMZ_unitig_0_quiver_consensus_6859512_6858040. KEGG R02655; MetaNetX MNXR105348.
- H2O + NAD + 4-Hydroxyphenylacetaldehyde <-> 2 H+ + NADH + 4-Hydroxyphenylacetate in the cytosol. 4-Hydroxyphenylacetaldehyde:NAD+ oxidoreductase (EC 1.2.1.5), encoded by gnl_DSMZ_unitig_0_quiver_consensus_1266793_1265372 or gnl_DSMZ_unitig_0_quiver_consensus_1271596_1270181 or gnl_DSMZ_unitig_0_quiver_consensus_2336076_2337554 or gnl_DSMZ_unitig_0_quiver_consensus_240754_242169 or gnl_DSMZ_unitig_0_quiver_consensus_2675802_2677316 or gnl_DSMZ_unitig_0_quiver_consensus_3129274_3130752 or gnl_DSMZ_unitig_0_quiver_consensus_3474489_3475952 or gnl_DSMZ_unitig_0_quiver_consensus_3929091_3930542 or gnl_DSMZ_unitig_0_quiver_consensus_398703_397282 or gnl_DSMZ_unitig_0_quiver_consensus_4062040_4060589 or gnl_DSMZ_unitig_0_quiver_consensus_4098407_4096932 or gnl_DSMZ_unitig_0_quiver_consensus_4192410_4190968 or gnl_DSMZ_unitig_0_quiver_consensus_4339104_4340543 or gnl_DSMZ_unitig_0_quiver_consensus_5575875_5574460 or gnl_DSMZ_unitig_0_quiver_consensus_5932829_5931387 or gnl_DSMZ_unitig_0_quiver_consensus_6231957_6233459 or gnl_DSMZ_unitig_0_quiver_consensus_6529499_6530944 or gnl_DSMZ_unitig_0_quiver_consensus_6859512_6858040. MetaNetX MNXR95004.
- H2O + NAD + Protocatechuatealdehyde <-> 2 H+ + NADH + Homoprotocatechuate in the cytosol. 3,4-Dihydroxyphenylacetaldehyde:NAD+ oxidoreductase (EC 1.2.1.5), encoded by gnl_DSMZ_unitig_0_quiver_consensus_1266850_1265372 or gnl_DSMZ_unitig_0_quiver_consensus_1271596_1270181 or gnl_DSMZ_unitig_0_quiver_consensus_2336076_2337554 or gnl_DSMZ_unitig_0_quiver_consensus_240730_242166 or gnl_DSMZ_unitig_0_quiver_consensus_2675802_2677316 or gnl_DSMZ_unitig_0_quiver_consensus_3129301_3130752 or gnl_DSMZ_unitig_0_quiver_consensus_3474489_3475952 or gnl_DSMZ_unitig_0_quiver_consensus_3929091_3930542 or gnl_DSMZ_unitig_0_quiver_consensus_398703_397282 or gnl_DSMZ_unitig_0_quiver_consensus_4062040_4060589 or gnl_DSMZ_unitig_0_quiver_consensus_4098407_4096932 or gnl_DSMZ_unitig_0_quiver_consensus_4192410_4190962 or gnl_DSMZ_unitig_0_quiver_consensus_4339104_4340543 or gnl_DSMZ_unitig_0_quiver_consensus_5575875_5574460 or gnl_DSMZ_unitig_0_quiver_consensus_5932829_5931387 or gnl_DSMZ_unitig_0_quiver_consensus_6231957_6233459 or gnl_DSMZ_unitig_0_quiver_consensus_6529499_6530944 or gnl_DSMZ_unitig_0_quiver_consensus_6630116_6631471 or gnl_DSMZ_unitig_0_quiver_consensus_6859512_6858040. KEGG R03300; MetaNetX MNXR94831.
- H2O + NAD + Cuminaldehyde <-> 2 H+ + NADH + p-Cumate in the cytosol. p-cumic aldehyde:NAD+ oxidoreductase (EC 1.2.1.29), encoded by gnl_DSMZ_unitig_0_quiver_consensus_1266850_1265372 or gnl_DSMZ_unitig_0_quiver_consensus_1271596_1270181 or gnl_DSMZ_unitig_0_quiver_consensus_2336076_2337554 or gnl_DSMZ_unitig_0_quiver_consensus_240730_242166 or gnl_DSMZ_unitig_0_quiver_consensus_2675802_2677316 or gnl_DSMZ_unitig_0_quiver_consensus_3129301_3130752 or gnl_DSMZ_unitig_0_quiver_consensus_3474537_3475964 or gnl_DSMZ_unitig_0_quiver_consensus_3929091_3930542 or gnl_DSMZ_unitig_0_quiver_consensus_398703_397282 or gnl_DSMZ_unitig_0_quiver_consensus_4062040_4060589 or gnl_DSMZ_unitig_0_quiver_consensus_4098407_4096932 or gnl_DSMZ_unitig_0_quiver_consensus_4192410_4190962 or gnl_DSMZ_unitig_0_quiver_consensus_4339104_4340543 or gnl_DSMZ_unitig_0_quiver_consensus_5575893_5574448 or gnl_DSMZ_unitig_0_quiver_consensus_5932829_5931387 or gnl_DSMZ_unitig_0_quiver_consensus_6231957_6233459 or gnl_DSMZ_unitig_0_quiver_consensus_6529499_6530944 or gnl_DSMZ_unitig_0_quiver_consensus_6859512_6858040. KEGG R05235; MetaNetX MNXR109411.

Genes: gnl_DSMZ_unitig_0_quiver_consensus_1266850_1265372, gnl_DSMZ_unitig_0_quiver_consensus_1271596_1270181, gnl_DSMZ_unitig_0_quiver_consensus_2336076_2337554, gnl_DSMZ_unitig_0_quiver_consensus_240730_242166, gnl_DSMZ_unitig_0_quiver_consensus_2675802_2677316, gnl_DSMZ_unitig_0_quiver_consensus_3129301_3130752, gnl_DSMZ_unitig_0_quiver_consensus_3474537_3475964, gnl_DSMZ_unitig_0_quiver_consensus_3929091_3930542, gnl_DSMZ_unitig_0_quiver_consensus_398703_397282, gnl_DSMZ_unitig_0_quiver_consensus_4062040_4060589, gnl_DSMZ_unitig_0_quiver_consensus_4098368_4096917, gnl_DSMZ_unitig_0_quiver_consensus_4192410_4190962, gnl_DSMZ_unitig_0_quiver_consensus_4339104_4340543, gnl_DSMZ_unitig_0_quiver_consensus_5575893_5574448, gnl_DSMZ_unitig_0_quiver_consensus_5932829_5931387, gnl_DSMZ_unitig_0_quiver_consensus_6231957_6233459, gnl_DSMZ_unitig_0_quiver_consensus_6529499_6530944, gnl_DSMZ_unitig_0_quiver_consensus_6859512_6858040, gnl_DSMZ_unitig_0_quiver_consensus_4098407_4096932, gnl_DSMZ_unitig_0_quiver_consensus_1266793_1265372, gnl_DSMZ_unitig_0_quiver_consensus_240754_242169, gnl_DSMZ_unitig_0_quiver_consensus_3129274_3130752, gnl_DSMZ_unitig_0_quiver_consensus_3474489_3475952, gnl_DSMZ_unitig_0_quiver_consensus_4192410_4190968, gnl_DSMZ_unitig_0_quiver_consensus_5575875_5574460, gnl_DSMZ_unitig_0_quiver_consensus_6630116_6631471

Subsystem: p-cymene degradation to p-cumate